Urea cycle in Enterococcus faecalis Com 6
Subsystem of AGORA2 Enterococcus faecalis Com 6, a genome-scale metabolic model of Enterococcus faecalis Com 6, version 2.01. It holds 4 reactions and 2 genes.

1. L-Glutamate 5-Semialdehyde Dehydratase (Spontaneous) (G5SADs)
   L-Glutamate 5-semialdehyde -> 1-Pyrroline-5-carboxylate + H2O + H+  (cytosol)

2. ornithine carbamoyltransferase (OCBT), EC 2.1.3.3
   Carbamoyl phosphate + Ornithine <-> L-citrulline + H+ + phosphate  (cytosol)
   Genes: 1158634.3.143_21.peg or 1158634.3.2083_21.peg

3. Ornithine Decarboxylase (ORNDC), EC 4.1.1.17
   H+ + Ornithine -> CO2 + Putrescine  (cytosol)

4. Spermidine Synthase (SPMS), EC 2.5.1.16
   S-Adenosylmethioninamine + Putrescine -> 5-Methylthioadenosine + H+ + Spermidine  (cytosol)